One subsystem of Lactobacillus thailandensis DSM 22698 = JCM 13996 (Tjmoutinho/Lactobacillus), a genome-scale metabolic model of Lacticaseibacillus thailandensis DSM 22698 = JCM 13996: 4 reactions and 1 gene.
The model file names no subsystems; reactions are grouped by the subsystem or pathway that their identifiers have in BiGG, VMH, KEGG or MetaCyc, so a group may be only a fragment of its pathway.

1. chenodeoxycholoyltaurine amidohydrolase, EC 3.5.1.24, 3.5.1.74
   H2O + Taurochenodeoxycholate <-> Taurine + Chenodiol  (cytosol)
   Genes: 1423810_._3_._peg_._637

2. Taurocholate amidohydrolase, EC 3.5.1.24
   H2O + Taurocholate <-> Taurine + Cholate  (cytosol)
   Genes: 1423810_._3_._peg_._637

3. Glycocholate amidohydrolase, EC 3.5.1.24
   H2O + Glycocholate <-> Glycine + Cholate  (cytosol)
   Genes: 1423810_._3_._peg_._637

4. Glycochenodeoxycholate amidohydrolase, EC 3.5.1.24
   H2O + Glycochenodeoxycholate <-> Glycine + Chenodiol  (cytosol)
   Genes: 1423810_._3_._peg_._637

Subsystem: Primary bile acid biosynthesis